One subsystem of 98671.20 (emmamglass/ProbioticsAndWomensHealth), a genome-scale metabolic model of Pseudoglutamicibacter albus: 20 reactions and 26 genes.
The model file names no subsystems; reactions are grouped by the subsystem or pathway that their identifiers have in BiGG, VMH, KEGG or MetaCyc, so a group may be only a fragment of its pathway.
Identifiers like pkb:B4V02_10835 are KEGG genes, often of other species, which seem to stand in for this genome's matching genes.

reaction | equation | compartment | EC | gene rule | PMID
2-Oxosuccinamate amidohydrolase | 2-Oxosuccinamate + H2O <=> NH3 + Oxaloacetate | cytosol | 3.5.1.-, 3.5.1.3 | pkb:B4V02_10835 | -
2-oxoglutarate-glutamate aminotransferase | 2-Oxoglutarate + L-Aspartate <=> L-Glutamate + Oxaloacetate | cytosol | 2.6.1.1 | pmut:DPM13_18890 or mlu:Mlut_17330 | -
L-Glutamate:NAD+ oxidoreductase (deaminating) | H2O + NAD + L-Glutamate <=> NADH + NH3 + 2-Oxoglutarate + H+ | cytosol | 1.4.1.2, 1.4.1.3, 1.4.1.4 | glu:F0M17_10485 | -
GOGAT | NADP + 2 L-Glutamate <=> NADPH + 2-Oxoglutarate + L-Glutamine + H+ | cytosol | 1.4.1.13 | hbu:Hbut_0495 | -
Glutamate Dehydrogenase 2 | H2O + NADP + L-Glutamate <=> NADPH + NH3 + 2-Oxoglutarate + H+ | cytosol | 1.4.1.3, 1.4.1.4 | hbu:Hbut_0495 or tez:BKM78_13495 | -
Gaba Transaminase | GABA + 2-Oxoglutarate <=> 4-Oxobutanoate + L-Glutamate | cytosol | 2.6.1.19 | mlu:Mlut_10360 | -
Glutamate-Ammonia Ligase | ATP + NH3 + L-Glutamate => ADP + Phosphate + L-Glutamine + H+ | cytosol | 6.3.1.2 | nae:BHE16_00490 or mick:B1A86_00006655 | -
GLUN | H2O + L-Glutamine => NH3 + L-Glutamate | cytosol | 3.5.1.2, 3.5.1.38, 6.3.5.4 | fsy:FsymDg_3316 or arw:MB46_08480 or nae:BHE16_02420 or mmr:Mmar10_1972 or eke:EK0264_11210 or haxi:HAALTHF_04080n | -
ALT | 2-Oxoglutarate + L-Alanine <=> Pyruvate + L-Glutamate | cytosol | 2.6.1.2 | nae:BHE16_11795 | -
L-Alanine:NAD+ oxidoreductase (deaminating) | H2O + NAD + L-Alanine <=> NADH + NH3 + Pyruvate + H+ | cytosol | 1.4.1.1 | nae:BHE16_09290 | -
Glucosamine--Fructose-6-Phosphate Aminotransferase (Isomerizing) | L-Glutamine + D-fructose-6-phosphate <=> L-Glutamate + D-Glucosamine phosphate | cytosol | 2.6.1.16 | nae:BHE16_11615 | -
(S)-1-Pyrroline-5-Carboxylate:Nadp+ Oxidoreductase | 2 H2O + NADP + 1-Pyrroline-5-carboxylate <=> NADPH + L-Glutamate + H+ | cytosol | 1.5.1.12 | ary:ATC04_04125 | -
1-Pyrroline-5-Carboxylate Dehydrogenase | 2 H2O + NAD + 1-Pyrroline-5-carboxylate <=> NADH + L-Glutamate + H+ | cytosol | 1.5.1.12 | ary:ATC04_04125 | -
Succinate-Semialdehyde Dehydrogenase (Nad(P)+) | H2O + NADP + 4-Oxobutanoate <=> NADPH + Succinate + 2 H+ | cytosol | 1.2.1.16, 1.2.1.79 | glu:F0M17_16265 or cgy:CGLY_01530 or nae:BHE16_05060 | -
Succinate-semialdehyde dehydrogenase | H2O + NAD + 4-Oxobutanoate <=> NADH + Succinate + 2 H+ | cytosol | 1.2.1.16, 1.2.1.24 | glu:F0M17_16265 or cgy:CGLY_01530 or nae:BHE16_05060 | -
2-Oxoglutaramate amidohydrolase | 2-Oxoglutaramate + H2O <=> NH3 + 2-Oxoglutarate | cytosol | 3.5.1.-, 3.5.1.111, 3.5.1.3 | pkb:B4V02_10835 | -
ASNN | L-Asparagine + H2O => NH3 + L-Aspartate | cytosol | 3.5.1.1, 3.5.1.38 | cyi:CBM981_1105 | -
L-Aspartate ammonia-lyase | L-Aspartate <=> Fumarate + NH3 | cytosol | 3.5.1.38, 4.3.1.1 | arq:BWQ92_06430 | -
2-(Nomega-L-arginino)succinate arginine-lyase (fumarate-forming) | L-Argininosuccinate <=> L-Arginine + Fumarate | cytosol | 4.3.2.1 | cig:E7741_05915 | -
ARGSS | Citrulline + ATP + L-Aspartate => L-Argininosuccinate + PPi + AMP + 2 H+ | cytosol | 6.3.4.5 | tpr:Tpau_2397 | -

Genes: fsy:FsymDg_3316, arw:MB46_08480, nae:BHE16_02420, mmr:Mmar10_1972, eke:EK0264_11210, haxi:HAALTHF_04080n, arq:BWQ92_06430, tpr:Tpau_2397, glu:F0M17_10485, hbu:Hbut_0495, tez:BKM78_13495, mlu:Mlut_10360, pkb:B4V02_10835, glu:F0M17_16265, cgy:CGLY_01530, nae:BHE16_05060, cig:E7741_05915, cyi:CBM981_1105, pmut:DPM13_18890, mlu:Mlut_17330, nae:BHE16_00490, mick:B1A86_00006655, nae:BHE16_11795, nae:BHE16_11615, nae:BHE16_09290, ary:ATC04_04125

Subsystem: Alanine, aspartate and glutamate metabolism